SRR9205990.asm1 (Gibbons-Lab/2021_microbiome_course_data): Aromatic Compound degradation
Organism: an organism or community that the file does not name
5 reactions and 2 genes.
The model file names no subsystems; reactions are grouped by the subsystem or pathway that their identifiers have in BiGG, VMH, KEGG or MetaCyc, so a group may be only a fragment of its pathway.

- ATP + Benzoate + CoA + 4 H+ -> AMP + Benzoyl-CoA + Diphosphate in the cytosol. Benzoate CoA ligase (EC 6.2.1.25), encoded by k141_23_93.
- CoA + 4 H+ + O-Succinylbenzoyl-CoA <-> Benzoyl-CoA + Succinyl-CoA in the cytosol. Benzoylsuccinyl-CoA thiolase, no gene assigned.
- Benzoate + 4 H+ + Succinyl-CoA <-> Benzoyl-CoA + Succinate in the cytosol. Succinyl:benzoate CoA transferase, encoded by k141_52_4.
- 4-Hydroxybenzoate + Succinyl-CoA <-> 4 hydroxybenoyl CoA + Succinate in the cytosol. Succinyl:4-hydroxybenzoate CoA transferase, encoded by k141_52_4.
- 4-Hydroxybenzoate + ATP + CoA -> 4 hydroxybenoyl CoA + AMP + Diphosphate in the cytosol. 4-hydroxybenzoate--coenzyme A ligase (EC 6.2.1.27), encoded by k141_23_93.

Genes: k141_23_93, k141_52_4